BPE_RA10 (Devlin-Moyer/macaw): thiamine salvage IV (yeast)
Organism: an organism or community that the file does not name
3 reactions and 3 genes.

1. HMP kinase;hydroxymethylpyrimidine kinase;4-amino-2-methyl-5-hydroxymethylpyrimidine kinase;hydroxymethylpyrimidine (HMP) kinase (OHMETPYRKIN-RXN), EC 2.7.1.49
   ATP + 4-amino-2-methyl-5-pyrimidinemethanol => ADP + 4-amino-2-methyl-5-(phosphooxymethyl)pyrimidine + H+  (system)
   Genes: BP1321 or BP3598

2. HMP-P kinase;hydroxymethylpyrimidine phosphate (HMP-P) kinase;4-amino-2-methyl-5-hydroxymethylpyrimidine phosphate kinase;4-amino-2-methyl-5-phosphomethylpyrimidine kinase (PYRIMSYN3-RXN), EC 2.7.4.7
   4-amino-2-methyl-5-(phosphooxymethyl)pyrimidine + ATP => ADP + 4-amino-2-methyl-5-(diphosphomethyl)pyrimidine  (system)
   Genes: BP3598

3. thiamine phosphate synthase;thiamine monophosphate pyrophosphorylase;TMP diphosphorylase;thiamine-phosphate diphosphorylase (THI-P-SYN-RXN), EC 2.5.1.3
   4-amino-2-methyl-5-(diphosphomethyl)pyrimidine + H+ + 4-methyl-5-(2-phosphooxyethyl)thiazole => diphosphate + thiamine phosphate  (system)
   Genes: BP0316

Genes: BP1321, BP3598, BP0316